One subsystem of E3R11_ (sirno/niche_expansion_data), a genome-scale metabolic model of an organism or community that the file does not name: 14 reactions and 23 genes.
The model file names no subsystems; reactions are grouped by the subsystem or pathway that their identifiers have in BiGG, VMH, KEGG or MetaCyc, so a group may be only a fragment of its pathway.

- L-Aspartate + ATP ⇌ 4-Phospho-L-aspartate + ADP in the cytosol. Aspartate kinase (EC 2.7.2.4), encoded by SEED_fig_6666666_304737_peg_1107 or SEED_fig_6666666_304737_peg_2753 or SEED_fig_6666666_304737_peg_3006 or SEED_fig_6666666_304737_peg_625 or SEED_fig_6666666_304737_peg_794.
- L-Aspartate 4-semialdehyde + NADP+ + Phosphate ⇌ 4-Phospho-L-aspartate + H+ + NADPH in the cytosol. Aspartate-semialdehyde dehydrogenase (EC 1.2.1.11), encoded by SEED_fig_6666666_304737_peg_2284 or SEED_fig_6666666_304737_peg_688.
- L-Allo-threonine + NADP+ ⇌ L-2-Amino-3-oxobutanoate + H+ + NADPH in the cytosol. L-allo-threonine dehydrogenase (EC 1.1.1.381), encoded by SEED_fig_6666666_304737_peg_2302 or SEED_fig_6666666_304737_peg_449.
- L-Homoserine + NADP+ ⇌ L-Aspartate 4-semialdehyde + H+ + NADPH in the cytosol. Homoserine dehydrogenase (NADPH) (EC 1.1.1.3), encoded by SEED_fig_6666666_304737_peg_1107 or SEED_fig_6666666_304737_peg_625.
- L-Aspartate 4-semialdehyde + Pyruvate → 2,3-Dihydrodipicolinate + H+ + 2 H2O in the cytosol. Dihydrodipicolinate synthase, encoded by SEED_fig_6666666_304737_peg_3725 or SEED_fig_6666666_304737_peg_44.
- 2,3-Dihydrodipicolinate + H+ + NADPH → NADP+ + 2,3,4,5-Tetrahydrodipicolinate in the cytosol. Dihydrodipicolinate reductase (NADPH) (EC 1.3.1.26), encoded by SEED_fig_6666666_304737_peg_4038.
- H2O + Succinyl-CoA + 2,3,4,5-Tetrahydrodipicolinate → CoA + N-Succinyl-2-L-amino-6-oxoheptanedioate in the cytosol. Tetrahydrodipicolinate succinylase (EC 2.3.1.117), encoded by SEED_fig_6666666_304737_peg_2867.
- 2-Oxoglutarate + N-Succinyl-LL-2,6-diaminoheptanedioate ⇌ L-Glutamate + N-Succinyl-2-L-amino-6-oxoheptanedioate in the cytosol. Succinyldiaminopimelate transaminase (EC 2.6.1.17), encoded by SEED_fig_6666666_304737_peg_2632 or SEED_fig_6666666_304737_peg_3319 or SEED_fig_6666666_304737_peg_3790.
- ATP + L-Homoserine → ADP + H+ + O-Phospho-L-homoserine in the cytosol. Homoserine kinase (EC 2.7.1.39), encoded by SEED_fig_6666666_304737_peg_1106.
- H2O + O-Phospho-L-homoserine → Phosphate + L-Threonine in the cytosol. Threonine synthase (EC 4.2.3.1), encoded by SEED_fig_6666666_304737_peg_1105.
- H2O + L-Threonine O-3-phosphate → Phosphate + L-Threonine in the periplasm. Phospho-L-threonine phosphatase (periplasmic) (EC 3.1.3), encoded by SEED_fig_6666666_304737_peg_2381.
- H2O + N-Succinyl-LL-2,6-diaminoheptanedioate → LL-2,6-Diaminoheptanedioate + Succinate in the cytosol. Succinyl-diaminopimelate desuccinylase (EC 3.5.1.18), encoded by SEED_fig_6666666_304737_peg_732.
- LL-2,6-Diaminoheptanedioate ⇌ Meso-2,6-Diaminoheptanedioate in the cytosol. Diaminopimelate epimerase (EC 5.1.1.7), encoded by SEED_fig_6666666_304737_peg_846.
- Meso-2,6-Diaminoheptanedioate + H+ → CO2 + L-Lysine in the cytosol. Diaminopimelate decarboxylase (EC 4.1.1.20), encoded by SEED_fig_6666666_304737_peg_2265 or SEED_fig_6666666_304737_peg_847.

Subsystem: Threonine and Lysine Metabolism